One subsystem of AGORA2 Streptococcus mutans AC4446, a genome-scale metabolic model of Streptococcus mutans AC4446, version 2.01: 97 reactions and 5 genes.

reaction | equation | compartment | EC | gene rule | PMID
10-methyl-undecanoyl-ACPmalonyl-[acyl-carrier-protein] C-acyltransferase (decarboxylating) | 10-methyl-undecanoyl-ACP + H+ + Malonyl-[acyl-carrier protein] -> 12-methyl-3-oxo-tridecanoyl-ACP + acyl carrier protein + CO2 | cytosol | 2.3.1.41 | D819_RS00615 and D819_RS00640 | -
12-methyl-3-oxo-tridecanoyl-ACPNADP+ oxidoreductase | 12-methyl-3-oxo-tridecanoyl-ACP + H+ + NADPH <-> 12-methyl-3-hydroxy-tridecanoyl-ACP + NADP+ | cytosol | 1.1.1.100 | D819_RS00620 | -
12-methyl-tridecanoyl-ACPmalonyl-[acyl-carrier-protein] C-acyltransferase (decarboxylating) | 12-methyl-tridecanoyl-ACP + H+ + Malonyl-[acyl-carrier protein] -> 14-methyl-3-oxo-pentadecanoyl-ACP + acyl carrier protein + CO2 | cytosol | 2.3.1.41 | D819_RS00640 and D819_RS00615 | -
14-methyl-3-oxo-pentadecanoyl-ACPNADP+ oxidoreductase | 14-methyl-3-oxo-pentadecanoyl-ACP + H+ + NADPH <-> 14-methyl-3-hydroxy-pentadecanoyl-ACP + NADP+ | cytosol | 1.1.1.100 | D819_RS00620 | -
2-methylpropionyl-ACPmalonyl-[acyl-carrier-protein] C-acyltransferase (decarboxylating) | 2-methylpropionyl-ACP,isobutyryl-ACP + H+ + Malonyl-[acyl-carrier protein] -> 4-methyl-3-oxo-pentanoyl-ACP + acyl carrier protein + CO2 | cytosol | 2.3.1.41 | D819_RS00615 and D819_RS00640 | -
4-methyl-3-oxo-pentanoyl-ACPNADP+ oxidoreductase | 4-methyl-3-oxo-pentanoyl-ACP + H+ + NADPH <-> 4-methyl-3-hydroxy-pentanoyl-ACP + NADP+ | cytosol | 1.1.1.100 | D819_RS00620 | -
3-methylbutanoyl-ACPmalonyl-[acyl-carrier-protein] C-acyltransferase (decarboxylating) | 3-methylbutanoyl-ACP,isovaleryl-ACP + H+ + Malonyl-[acyl-carrier protein] -> 5-methyl-3-oxo-hexanoyl-ACP + acyl carrier protein + CO2 | cytosol | 2.3.1.41 | D819_RS00640 and D819_RS00615 | -
5-methyl-3-oxo-hexanoyl-ACPNADP+ oxidoreductase | 5-methyl-3-oxo-hexanoyl-ACP + H+ + NADPH <-> 5-methyl-3-hydroxy-hexanoyl-ACP + NADP+ | cytosol | 1.1.1.100 | D819_RS00620 | -
5-methyl-3-hydroxy-hexanoyl-ACP hydro-lyase | 5-methyl-3-hydroxy-hexanoyl-ACP -> 5-methyl-trans-hex-2-enoyl-ACP + H2O | cytosol | 4.2.1.59 | - | -
5-methyl-trans-hex-2-enoyl-ACPNAD+ oxidoreductase (A-specific) | 5-methyl-trans-hex-2-enoyl-ACP + H+ + NADH -> 5-methyl-hexanoyl-ACP + NAD+ | cytosol | 1.3.1.9 | - | -
5-methyl-hexanoyl-ACPmalonyl-[acyl-carrier-protein] C-acyltransferase (decarboxylating) | 5-methyl-hexanoyl-ACP + H+ + Malonyl-[acyl-carrier protein] -> 7-methyl-3-oxo-octanoyl-ACP + acyl carrier protein + CO2 | cytosol | 2.3.1.41 | D819_RS00615 and D819_RS00640 | -
7-methyl-3-oxo-octanoyl-ACPNADP+ oxidoreductase | 7-methyl-3-oxo-octanoyl-ACP + H+ + NADPH <-> 7-methyl-3-hydroxy-octanoyl-ACP + NADP+ | cytosol | 1.1.1.100 | D819_RS00620 | -
7-methyl-3-hydroxy-octanoyl-ACP hydro-lyase | 7-methyl-3-hydroxy-octanoyl-ACP -> 7-methyl-trans-oct-2-enoyl-ACP + H2O | cytosol | 4.2.1.59 | - | -
7-methyl-trans-oct-2-enoyl-ACPNAD+ oxidoreductase (A-specific) | 7-methyl-trans-oct-2-enoyl-ACP + H+ + NADH -> 7-methyl-octanoyl-ACP + NAD+ | cytosol | 1.3.1.9 | - | -
7-methyl-octanoyl-ACPmalonyl-[acyl-carrier-protein] C-acyltransferase (decarboxylating) | 7-methyl-octanoyl-ACP + H+ + Malonyl-[acyl-carrier protein] -> 9-methyl-3-oxo-decanoyl-ACP + acyl carrier protein + CO2 | cytosol | 2.3.1.41 | D819_RS00615 and D819_RS00640 | -
9-methyl-3-oxo-decanoyl-ACPNADP+ oxidoreductase | 9-methyl-3-oxo-decanoyl-ACP + H+ + NADPH <-> 9-methyl-3-hydroxy-decanoyl-ACP + NADP+ | cytosol | 1.1.1.100 | D819_RS00620 | -
9-methyl-3-hydroxy-decanoyl-ACP hydro-lyase | 9-methyl-3-hydroxy-decanoyl-ACP -> 9-methyl-trans-dec-2-enoyl-ACP + H2O | cytosol | 4.2.1.59 | - | -
9-methyl-trans-dec-2-enoyl-ACPNAD+ oxidoreductase (A-specific) | 9-methyl-trans-dec-2-enoyl-ACP + H+ + NADH -> 9-methyl-decanoyl-ACP + NAD+ | cytosol | 1.3.1.9 | - | -
9-methyl-decanoyl-ACPmalonyl-[acyl-carrier-protein] C-acyltransferase (decarboxylating) | 9-methyl-decanoyl-ACP + H+ + Malonyl-[acyl-carrier protein] -> 11-methyl-3-oxo-dodecanoyl-ACP + acyl carrier protein + CO2 | cytosol | 2.3.1.41 | D819_RS00615 and D819_RS00640 | -
11-methyl-3-oxo-dodecanoyl-ACPNADP+ oxidoreductase | 11-methyl-3-oxo-dodecanoyl-ACP + H+ + NADPH <-> 11-methyl-3-hydroxy-dodecanoyl-ACP + NADP+ | cytosol | 1.1.1.100 | D819_RS00620 | -
11-methyl-3-hydroxy-dodecanoyl-ACP hydro-lyase | 11-methyl-3-hydroxy-dodecanoyl-ACP -> 11-methyl-trans-dodec-2-enoyl-ACP + H2O | cytosol | 4.2.1.59 | - | -
11-methyl-trans-dodec-2-enoyl-ACPNAD+ oxidoreductase (A-specific) | 11-methyl-trans-dodec-2-enoyl-ACP + H+ + NADH -> 11-methyl-dodecanoyl-ACP + NAD+ | cytosol | 1.3.1.9 | - | -
11-methyl-dodecanoyl-ACPmalonyl-[acyl-carrier-protein] C-acyltransferase (decarboxylating) | 11-methyl-dodecanoyl-ACP + H+ + Malonyl-[acyl-carrier protein] -> 13-methyl-3-oxo-tetra-decanoyl-ACP + acyl carrier protein + CO2 | cytosol | 2.3.1.41 | D819_RS00615 and D819_RS00640 | -
13-methyl-3-oxo-tetra-decanoyl-ACPNADP+ oxidoreductase | 13-methyl-3-oxo-tetra-decanoyl-ACP + H+ + NADPH <-> 13-methyl-3-hydroxy-tetra-decanoyl-ACP + NADP+ | cytosol | 1.1.1.100 | D819_RS00620 | -
13-methyl-3-hydroxy-tetra-decanoyl-ACP hydro-lyase | 13-methyl-3-hydroxy-tetra-decanoyl-ACP -> 13-methyl-trans-tetra-dec-2-enoyl-ACP + H2O | cytosol | 4.2.1.59 | - | -
13-methyl-trans-tetra-dec-2-enoyl-ACPNAD+ oxidoreductase (A-specific) | 13-methyl-trans-tetra-dec-2-enoyl-ACP + H+ + NADH -> 13-methyl-tetra-decanoyl-ACP + NAD+ | cytosol | 1.3.1.9 | - | -
13-methyl-tetra-decanoyl-ACPmalonyl-[acyl-carrier-protein] C-acyltransferase (decarboxylating) | 13-methyl-tetra-decanoyl-ACP + H+ + Malonyl-[acyl-carrier protein] -> 15-methyl-3-oxo-hexa-decanoyl-ACP + acyl carrier protein + CO2 | cytosol | 2.3.1.41 | D819_RS00640 and D819_RS00615 | -
15-methyl-3-oxo-hexa-decanoyl-ACPNADP+ oxidoreductase | 15-methyl-3-oxo-hexa-decanoyl-ACP + H+ + NADPH <-> 15-methyl-3-hydroxy-hexa-decanoyl-ACP + NADP+ | cytosol | 1.1.1.100 | D819_RS00620 | -
15-methyl-3-hydroxy-hexa-decanoyl-ACP hydro-lyase | 15-methyl-3-hydroxy-hexa-decanoyl-ACP -> 15-methyl-trans-hexa-dec-2-enoyl-ACP + H2O | cytosol | 4.2.1.59 | - | -
15-methyl-trans-hexa-dec-2-enoyl-ACPNAD+ oxidoreductase (A-specific) | 15-methyl-trans-hexa-dec-2-enoyl-ACP + H+ + NADH -> 15-methyl-hexa-decanoyl-ACP + NAD+ | cytosol | 1.3.1.9 | - | -
4-methyl-3-oxo-hexanoyl-ACPmalonyl-[acyl-carrier-protein] C-acyltransferase (decarboxylating) | 2-methylbutanoyl-ACP,2-methylbutyryl-ACP + H+ + Malonyl-[acyl-carrier protein] -> 4-methyl-3-oxo-hexanoyl-ACP + acyl carrier protein + CO2 | cytosol | 2.3.1.41 | D819_RS00615 and D819_RS00640 | -
4-methyl-3-oxo-hexanoyl-ACPNADP+ oxidoreductase | 4-methyl-3-oxo-hexanoyl-ACP + H+ + NADPH <-> 4-methyl-3-hydroxy-hexanoyl-ACP + NADP+ | cytosol | 1.1.1.100 | D819_RS00620 | -
4-methyl-3-hydroxy-hexanoyl-ACP hydro-lyase | 4-methyl-3-hydroxy-hexanoyl-ACP -> 4-methyl-trans-hex-2-enoyl-ACP + H2O | cytosol | 4.2.1.59 | - | -
4-methyl-trans-hex-2-enoyl-ACPNAD+ oxidoreductase (A-specific) | 4-methyl-trans-hex-2-enoyl-ACP + H+ + NADH -> 4-methyl-hexanoyl-ACP + NAD+ | cytosol | 1.3.1.9 | - | -
4-methyl-hexanoyl-ACPmalonyl-[acyl-carrier-protein] C-acyltransferase (decarboxylating) | 4-methyl-hexanoyl-ACP + H+ + Malonyl-[acyl-carrier protein] -> 6-methyl-3-oxo-octanoyl-ACP + acyl carrier protein + CO2 | cytosol | 2.3.1.41 | D819_RS00615 and D819_RS00640 | -
6-methyl-3-oxo-octanoyl-ACPNADP+ oxidoreductase | 6-methyl-3-oxo-octanoyl-ACP + H+ + NADPH <-> 6-methyl-3-hydroxy-octanoyl-ACP + NADP+ | cytosol | 1.1.1.100 | D819_RS00620 | -
6-methyl-3-hydroxy-octanoyl-ACP hydro-lyase | 6-methyl-3-hydroxy-octanoyl-ACP -> 6-methyl-trans-oct-2-enoyl-ACP + H2O | cytosol | 4.2.1.59 | - | -
6-methyl-trans-oct-2-enoyl-ACPNAD+ oxidoreductase (A-specific) | 6-methyl-trans-oct-2-enoyl-ACP + H+ + NADH -> 6-methyl-octanoyl-ACP + NAD+ | cytosol | 1.3.1.9 | - | -
6-methyl-octanoyl-ACPmalonyl-[acyl-carrier-protein] C-acyltransferase (decarboxylating) | 6-methyl-octanoyl-ACP + H+ + Malonyl-[acyl-carrier protein] -> 8-methyl-3-oxo-decanoyl-ACP + acyl carrier protein + CO2 | cytosol | 2.3.1.41 | D819_RS00640 and D819_RS00615 | -
8-methyl-3-oxo-decanoyl-ACPNADP+ oxidoreductase | 8-methyl-3-oxo-decanoyl-ACP + H+ + NADPH <-> 8-methyl-3-hydroxy-decanoyl-ACP + NADP+ | cytosol | 1.1.1.100 | D819_RS00620 | -
8-methyl-3-hydroxy-decanoyl-ACP hydro-lyase | 8-methyl-3-hydroxy-decanoyl-ACP -> 8-methyl-trans-dec-2-enoyl-ACP + H2O | cytosol | 4.2.1.59 | - | -
8-methyl-trans-dec-2-enoyl-ACPNAD+ oxidoreductase (A-specific) | 8-methyl-trans-dec-2-enoyl-ACP + H+ + NADH -> 8-methyl-decanoyl-ACP + NAD+ | cytosol | 1.3.1.9 | - | -
8-methyl-decanoyl-ACPmalonyl-[acyl-carrier-protein] C-acyltransferase (decarboxylating) | 8-methyl-decanoyl-ACP + H+ + Malonyl-[acyl-carrier protein] -> 10-methyl-3-oxo-dodecanoyl-ACP + acyl carrier protein + CO2 | cytosol | 2.3.1.41 | D819_RS00640 and D819_RS00615 | -
10-methyl-3-oxo-dodecanoyl-ACPNADP+ oxidoreductase | 10-methyl-3-oxo-dodecanoyl-ACP + H+ + NADPH <-> 10-methyl-3-hydroxy-dodecanoyl-ACP + NADP+ | cytosol | 1.1.1.100 | D819_RS00620 | -
10-methyl-3-hydroxy-dodecanoyl-ACP hydro-lyase | 10-methyl-3-hydroxy-dodecanoyl-ACP -> 10-methyl-trans-dodec-2-enoyl-ACP + H2O | cytosol | 4.2.1.59 | - | -
10-methyl-trans-dodec-2-enoyl-ACPNAD+ oxidoreductase (A-specific) | 10-methyl-trans-dodec-2-enoyl-ACP + H+ + NADH -> 10-methyl-dodecanoyl-ACP + NAD+ | cytosol | 1.3.1.9 | - | -
10-methyl-dodecanoyl-ACPmalonyl-[acyl-carrier-protein] C-acyltransferase (decarboxylating) | 10-methyl-dodecanoyl-ACP + H+ + Malonyl-[acyl-carrier protein] -> 12-methyl-3-oxo-tetra-decanoyl-ACP + acyl carrier protein + CO2 | cytosol | 2.3.1.41 | D819_RS00615 and D819_RS00640 | -
12-methyl-3-oxo-tetra-decanoyl-ACPNADP+ oxidoreductase | 12-methyl-3-oxo-tetra-decanoyl-ACP + H+ + NADPH <-> 12-methyl-3-hydroxy-tetra-decanoyl-ACP + NADP+ | cytosol | 1.1.1.100 | D819_RS00620 | -
12-methyl-3-hydroxy-tetra-decanoyl-ACP hydro-lyase | 12-methyl-3-hydroxy-tetra-decanoyl-ACP -> 12-methyl-trans-tetra-dec-2-enoyl-ACP + H2O | cytosol | 4.2.1.59 | - | -
12-methyl-trans-tetra-dec-2-enoyl-ACPNAD+ oxidoreductase (A-specific) | 12-methyl-trans-tetra-dec-2-enoyl-ACP + H+ + NADH -> 12-methyl-tetra-decanoyl-ACP + NAD+ | cytosol | 1.3.1.9 | - | -
12-methyl-tetra-decanoyl-ACPmalonyl-[acyl-carrier-protein] C-acyltransferase (decarboxylating) | 12-methyl-tetra-decanoyl-ACP + H+ + Malonyl-[acyl-carrier protein] -> 14-methyl-3-oxo-hexa-decanoyl-ACP + acyl carrier protein + CO2 | cytosol | 2.3.1.41 | D819_RS00640 and D819_RS00615 | -
14-methyl-3-oxo-hexa-decanoyl-ACPNADP+ oxidoreductase | 14-methyl-3-oxo-hexa-decanoyl-ACP + H+ + NADPH <-> 14-methyl-3-hydroxy-hexa-decanoyl-ACP + NADP+ | cytosol | 1.1.1.100 | D819_RS00620 | -
14-methyl-3-hydroxy-hexa-decanoyl-ACP hydro-lyase | 14-methyl-3-hydroxy-hexa-decanoyl-ACP -> 14-methyl-trans-hexa-dec-2-enoyl-ACP + H2O | cytosol | 4.2.1.59 | - | -
14-methyl-trans-hexa-dec-2-enoyl-ACPNAD+ oxidoreductase (A-specific) | 14-methyl-trans-hexa-dec-2-enoyl-ACP + H+ + NADH -> 14-methyl-hexa-decanoyl-ACP + NAD+ | cytosol | 1.3.1.9 | - | -
4-methyl-pentanoyl-ACPmalonyl-[acyl-carrier-protein] C-acyltransferase (decarboxylating) | 4-methyl-pentanoyl-ACP + H+ + Malonyl-[acyl-carrier protein] -> 6-methyl-3-oxo-heptanoyl-ACP + acyl carrier protein + CO2 | cytosol | 2.3.1.41 | D819_RS00640 and D819_RS00615 | -
6-methyl-3-oxo-heptanoyl-ACPNADP+ oxidoreductase | 6-methyl-3-oxo-heptanoyl-ACP + H+ + NADPH <-> 6-methyl-3-hydroxy-heptanoyl-ACP + NADP+ | cytosol | 1.1.1.100 | D819_RS00620 | -
6-methyl-heptanoyl-ACPmalonyl-[acyl-carrier-protein] C-acyltransferase (decarboxylating) | 6-methyl-heptanoyl-ACP + H+ + Malonyl-[acyl-carrier protein] -> 8-methyl-3-oxo-nonanoyl-ACP + acyl carrier protein + CO2 | cytosol | 2.3.1.41 | D819_RS00640 and D819_RS00615 | -
8-methyl-3-oxo-nonanoyl-ACPNADP+ oxidoreductase | 8-methyl-3-oxo-nonanoyl-ACP + H+ + NADPH <-> 8-methyl-3-hydroxy-nonanoyl-ACP + NADP+ | cytosol | 1.1.1.100 | D819_RS00620 | -
8-methyl-nonanoyl-ACPmalonyl-[acyl-carrier-protein] C-acyltransferase (decarboxylating) | 8-methyl-nonanoyl-ACP + H+ + Malonyl-[acyl-carrier protein] -> 10-methyl-3-oxo-undecanoyl-ACP + acyl carrier protein + CO2 | cytosol | 2.3.1.41 | D819_RS00640 and D819_RS00615 | -
10-methyl-3-oxo-undecanoyl-ACPNADP+ oxidoreductase | 10-methyl-3-oxo-undecanoyl-ACP + H+ + NADPH <-> 10-methyl-3-hydroxy-undecanoyl-ACP + NADP+ | cytosol | 1.1.1.100 | D819_RS00620 | -
beta-ketoacyl-ACP synthase | Acetyl-ACP + H+ + Malonyl-[acyl-carrier protein] -> acyl carrier protein + Acetoacetyl-ACP + CO2 | cytosol | 2.3.1.41 | D819_RS00640 and D819_RS00615 | -
3-oxoacyl-[acyl-carrier-protein] reductase (n-C4:0) | Acetoacetyl-ACP + H+ + NADPH <-> (3R)-3-Hydroxyacyl-[acyl-carrier protein] + NADP+ | cytosol | 1.1.1.100 | D819_RS00620 | -
3-hydroxyacyl-[acyl-carrier-protein] dehydratase (n-C4:0) | (3R)-3-Hydroxyacyl-[acyl-carrier protein] -> But-2-enoyl-[acyl-carrier protein] + H2O | cytosol | 4.2.1.59 | - | -
enoyl-[acyl-carrier-protein] reductase (NADH) (n-C4:0) | But-2-enoyl-[acyl-carrier protein] + H+ + NADH -> Butyryl-ACP (n-C4:0ACP) + NAD+ | cytosol | 1.3.1.9 | - | -
3-oxoacyl-[acyl-carrier-protein] synthase (n-C6:0) | Butyryl-ACP (n-C4:0ACP) + H+ + Malonyl-[acyl-carrier protein] -> 3-Oxohexanoyl-[acyl-carrier protein] + acyl carrier protein + CO2 | cytosol | 2.3.1.41 | D819_RS00615 and D819_RS00640 | -
3-oxoacyl-[acyl-carrier-protein] reductase (n-C6:0) | 3-Oxohexanoyl-[acyl-carrier protein] + H+ + NADPH <-> (R)-3-Hydroxyhexanoyl-[acyl-carrier protein] + NADP+ | cytosol | 1.1.1.100 | D819_RS00620 | -
3-hydroxyacyl-[acyl-carrier-protein] dehydratase (n-C6:0) | (R)-3-Hydroxyhexanoyl-[acyl-carrier protein] -> H2O + trans-Hex-2-enoyl-[acyl-carrier protein] | cytosol | 4.2.1.59 | - | -
enoyl-[acyl-carrier-protein] reductase (NADH) (n-C6:0) | H+ + NADH + trans-Hex-2-enoyl-[acyl-carrier protein] -> Hexanoyl-ACP (n-C6:0ACP) + NAD+ | cytosol | 1.3.1.9 | - | -
3-oxoacyl-[acyl-carrier-protein] synthase (n-C8:0) | H+ + Hexanoyl-ACP (n-C6:0ACP) + Malonyl-[acyl-carrier protein] -> 3-Oxooctanoyl-[acyl-carrier protein] + acyl carrier protein + CO2 | cytosol | 2.3.1.41 | D819_RS00615 and D819_RS00640 | -
3-oxoacyl-[acyl-carrier-protein] reductase (n-C8:0) | 3-Oxooctanoyl-[acyl-carrier protein] + H+ + NADPH <-> (R)-3-Hydroxyoctanoyl-[acyl-carrier protein] + NADP+ | cytosol | 1.1.1.100 | D819_RS00620 | -
3-hydroxyacyl-[acyl-carrier-protein] dehydratase (n-C8:0) | (R)-3-Hydroxyoctanoyl-[acyl-carrier protein] -> H2O + trans-Oct-2-enoyl-[acyl-carrier protein] | cytosol | 4.2.1.59 | - | -
enoyl-[acyl-carrier-protein] reductase (NADH) (n-C8:0) | H+ + NADH + trans-Oct-2-enoyl-[acyl-carrier protein] -> NAD+ + Octanoyl-ACP (n-C8:0ACP) | cytosol | 1.3.1.9 | - | -
3-oxoacyl-[acyl-carrier-protein] synthase (n-C10:0) | H+ + Malonyl-[acyl-carrier protein] + Octanoyl-ACP (n-C8:0ACP) -> 3-Oxodecanoyl-[acyl-carrier protein] + acyl carrier protein + CO2 | cytosol | 2.3.1.41 | D819_RS00640 and D819_RS00615 | -
3-oxoacyl-[acyl-carrier-protein] reductase (n-C10:0) | 3-Oxodecanoyl-[acyl-carrier protein] + H+ + NADPH <-> (R)-3-Hydroxydecanoyl-[acyl-carrier protein] + NADP+ | cytosol | 1.1.1.100 | D819_RS00620 | -
3-hydroxyacyl-[acyl-carrier-protein] dehydratase (n-C10:0) | (R)-3-Hydroxydecanoyl-[acyl-carrier protein] -> H2O + trans-Dec-2-enoyl-[acyl-carrier protein] | cytosol | 4.2.1.59 | - | -
enoyl-[acyl-carrier-protein] reductase (NADH) (n-C10:0) | H+ + NADH + trans-Dec-2-enoyl-[acyl-carrier protein] -> Decanoyl-ACP (n-C10:0ACP) + NAD+ | cytosol | 1.3.1.9 | - | -
3-oxoacyl-[acyl-carrier-protein] synthase (n-C12:0) | Decanoyl-ACP (n-C10:0ACP) + H+ + Malonyl-[acyl-carrier protein] -> 3-Oxododecanoyl-[acyl-carrier protein] + acyl carrier protein + CO2 | cytosol | 2.3.1.41 | D819_RS00615 and D819_RS00640 | -
3-oxoacyl-[acyl-carrier-protein] reductase (n-C12:0) | 3-Oxododecanoyl-[acyl-carrier protein] + H+ + NADPH <-> (R)-3-Hydroxydodecanoyl-[acyl-carrier protein] + NADP+ | cytosol | 1.1.1.100 | D819_RS00620 | -
3-hydroxyacyl-[acyl-carrier-protein] dehydratase (n-C12:0) | (R)-3-Hydroxydodecanoyl-[acyl-carrier protein] -> H2O + trans-Dodec-2-enoyl-[acyl-carrier protein] | cytosol | 4.2.1.59 | - | -
enoyl-[acyl-carrier-protein] reductase (NADH) (n-C12:0) | H+ + NADH + trans-Dodec-2-enoyl-[acyl-carrier protein] -> Dodecanoyl-ACP (n-C12:0ACP) + NAD+ | cytosol | 1.3.1.9 | - | -
3-oxoacyl-[acyl-carrier-protein] synthase (n-C14:0) | Dodecanoyl-ACP (n-C12:0ACP) + H+ + Malonyl-[acyl-carrier protein] -> 3-Oxotetradecanoyl-[acyl-carrier protein] + acyl carrier protein + CO2 | cytosol | 2.3.1.41 | D819_RS00615 and D819_RS00640 | -
3-oxoacyl-[acyl-carrier-protein] reductase (n-C14:0) | 3-Oxotetradecanoyl-[acyl-carrier protein] + H+ + NADPH <-> (R)-3-Hydroxytetradecanoyl-[acyl-carrier protein] + NADP+ | cytosol | 1.1.1.100 | D819_RS00620 | -
3-hydroxyacyl-[acyl-carrier-protein] dehydratase (n-C14:0) | (R)-3-Hydroxytetradecanoyl-[acyl-carrier protein] -> H2O + trans-Tetradec-2-enoyl-[acyl-carrier protein] | cytosol | 4.2.1.59 | - | -
enoyl-[acyl-carrier-protein] reductase (NADH) (n-C14:0) | H+ + NADH + trans-Tetradec-2-enoyl-[acyl-carrier protein] -> Myristoyl-ACP (n-C14:0ACP) + NAD+ | cytosol | 1.3.1.9 | - | -
3-oxoacyl-[acyl-carrier-protein] synthase (n-C16:0) | H+ + Malonyl-[acyl-carrier protein] + Myristoyl-ACP (n-C14:0ACP) -> 3-Oxohexadecanoyl-[acyl-carrier protein] + acyl carrier protein + CO2 | cytosol | 2.3.1.41 | D819_RS00640 and D819_RS00615 | -
3-oxoacyl-[acyl-carrier-protein] reductase (n-C16:0) | 3-Oxohexadecanoyl-[acyl-carrier protein] + H+ + NADPH <-> R-3-hydroxypalmitoyl-[acyl-carrier protein] + NADP+ | cytosol | 1.1.1.100 | D819_RS00620 | -
3-hydroxyacyl-[acyl-carrier-protein] dehydratase (n-C16:0) | R-3-hydroxypalmitoyl-[acyl-carrier protein] -> H2O + trans-Hexadec-2-enoyl-[acyl-carrier protein] | cytosol | 4.2.1.59 | - | -
enoyl-[acyl-carrier-protein] reductase (NADH) (n-C16:0) | H+ + NADH + trans-Hexadec-2-enoyl-[acyl-carrier protein] -> NAD+ + Palmitoyl-ACP (n-C16:0ACP) | cytosol | 1.3.1.9 | - | -
3-oxoacyl-[acyl-carrier-protein] synthase (n-C18:0) | H+ + Malonyl-[acyl-carrier protein] + Palmitoyl-ACP (n-C16:0ACP) -> 3-Oxooctadecanoyl-[acyl-carrier protein] + acyl carrier protein + CO2 | cytosol | 2.3.1.41 | D819_RS00640 and D819_RS00615 | -
3-oxoacyl-[acyl-carrier-protein] reductase (n-C18:0) | 3-Oxooctadecanoyl-[acyl-carrier protein] + H+ + NADPH <-> (R)-3-Hydroxyoctadecanoyl-[acyl-carrier protein] + NADP+ | cytosol | 1.1.1.100 | D819_RS00620 | -
3-hydroxyacyl-[acyl-carrier-protein] dehydratase (n-C18:0) | (R)-3-Hydroxyoctadecanoyl-[acyl-carrier protein] -> H2O + trans-octadec-2-enoyl-[acyl-carrier protein] | cytosol | 4.2.1.59 | - | -
enoyl-[acyl-carrier-protein] reductase (NADH) (n-C18:0) | H+ + NADH + trans-octadec-2-enoyl-[acyl-carrier protein] -> NAD+ + Octadecanoyl-ACP (n-C18:0ACP) | cytosol | 1.3.1.9 | - | -
Palmitoyl Coenzyme A Hydrolase | docosanoylcoa + H2O <-> CoA + Behenic acid + H+ | cytosol | - | WP_002277543.1 or D819_RS09105 | -
Palmitoyl Coenzyme A Hydrolase | H2O + tetracosanoyl-CoA (n-C24:0CoA) <-> CoA + H+ + lignocerate | cytosol | 3.1.2.2 | WP_002277543.1 or D819_RS09105 | -
RE3237 | H2O + nervonyl coenzyme A <-> CoA + H+ + nervonate | cytosol | - | WP_002277543.1 or D819_RS09105 | -
RE3238 | 11-cis-eicosenoyl-CoA + H2O <-> Eicosenoic acid + CoA + H+ | cytosol | - | WP_002277543.1 or D819_RS09105 | -
RE3239 | cis-13-docosenoyl-CoA + H2O <-> CoA + docosenoic acid (C22:1) + H+ | cytosol | - | WP_002277543.1 or D819_RS09105 | -

Genes: D819_RS00620, D819_RS00640, D819_RS00615, WP_002277543.1, D819_RS09105

Subsystem: Fatty acid synthesis